Transport, periplasmatic in Escherichia coli 97 0003 (part 1 of 6)
Subsystem of AGORA2 Escherichia coli 97 0003, a genome-scale metabolic model of Escherichia coli 97 0003, version 2.01. It holds 1140 reactions.

1. 1,5-Diaminopentane diffusion extracellular to periplasm (15DAPtex)
   1,5-Diaminopentane [extracellular space] ⇌ 1,5-Diaminopentane [periplasm]

2. Lysine/Cadaverine antiporter, periplasmatic (CADVtpp)
   1,5-Diaminopentane [cytosol] + proton [periplasm] + L-lysine [periplasm] ⇌ 1,5-Diaminopentane [periplasm] + proton [cytosol] + L-lysine [cytosol]

3. L-lysine reversible transport via proton symport, periplasmatic (LYSt2rpp)
   proton [periplasm] + L-lysine [periplasm] ⇌ proton [cytosol] + L-lysine [cytosol]

4. L-lysine transport out via proton antiport (cytoplasm to extracellular), periplasmatic (LYSt3pp)
   proton [periplasm] + L-lysine [cytosol] → proton [cytosol] + L-lysine [periplasm]

5. L-lysine diffusion extracellular to periplasm (LYS_Ltex)
   L-lysine [extracellular space] ⇌ L-lysine [periplasm]

6. 1,5-Diaminopentane (cadaverine) export, periplasmatic (15DAPtpp)
   1,5-Diaminopentane [cytosol] → 1,5-Diaminopentane [periplasm]

7. 1-hydroxy S-ibuprofen-glucuronide diffusion extracellular to periplasm (1HIBUPGLU_Stex)
   1-hydroxy S-ibuprofen-glucuronide [extracellular space] ⇌ 1-hydroxy S-ibuprofen-glucuronide [periplasm]

8. Glucuronate transport in via proton symport (in),1-hydroxy S-ibuprofen-glucuronide, periplasmatic (1HIBUPGLU_St2pp)
   1-hydroxy S-ibuprofen-glucuronide [periplasm] + proton [periplasm] → 1-hydroxy S-ibuprofen-glucuronide [cytosol] + proton [cytosol]

9. beta-glucuronidase reaction product export,1-hydroxy S-ibuprofen, periplasmatic (1HIBUP_Stepp)
   1-hydroxy S-ibuprofen [cytosol] → 1-hydroxy S-ibuprofen [periplasm]

10. 1-hydroxy S-ibuprofen diffusion extracellular to periplasm (1HIBUP_Stex)
   1-hydroxy S-ibuprofen [extracellular space] ⇌ 1-hydroxy S-ibuprofen [periplasm]

11. 1-OH-midazolam-glucuronide diffusion extracellular to periplasm (1HMDGLUCtex)
   1-OH-midazolam-glucuronide [extracellular space] ⇌ 1-OH-midazolam-glucuronide [periplasm]

12. Glucuronate transport in via proton symport 1-OH-midazolam-glucuronide, periplasmatic (1HMDGLUCt2pp)
   1-OH-midazolam-glucuronide [periplasm] + proton [periplasm] → 1-OH-midazolam-glucuronide [cytosol] + proton [cytosol]

13. beta-glucuronidase reaction product export 1-OH-midazolam, periplasmatic (1OHMDZtepp)
   1-OH-midazolam [cytosol] → 1-OH-midazolam [periplasm]

14. 1-OH-midazolam diffusion extracellular to periplasm (1OHMDZtex)
   1-OH-midazolam [extracellular space] ⇌ 1-OH-midazolam [periplasm]

15. 2-Dehydro-3-deoxy-D-gluconate diffusion extracellular to periplasm (2DDGLCNtex)
   2-Dehydro-3-deoxy-D-gluconate [extracellular space] ⇌ 2-Dehydro-3-deoxy-D-gluconate [periplasm]

16. 2-dehydro-3-deoxy-D-gluconate transport via proton symport, reversible, periplasmatic (DDGLCNt2rpp)
   2-Dehydro-3-deoxy-D-gluconate [periplasm] + proton [periplasm] ⇌ 2-Dehydro-3-deoxy-D-gluconate [cytosol] + proton [cytosol]

17. 2-Demethylmenaquinone 8 diffusion extracellular to periplasm (2DMMQ8tex)
   2-Demethylmenaquinone 8 [extracellular space] ⇌ 2-Demethylmenaquinone 8 [periplasm]

18. 2-Demethylmenaquinone 8 uptake via ABC transporter, periplasmatic (2DMMQ8abcpp)
   2-Demethylmenaquinone 8 [periplasm] + ATP [cytosol] + Water [cytosol] → 2-Demethylmenaquinone 8 [cytosol] + ADP [cytosol] + proton [cytosol] + hydrogenphosphate [cytosol]

19. 2-hydroxy-atorvastatin-acyl-glucuronide diffusion extracellular to periplasm (2HATVACIDGLUCtex)
   2-hydroxy-atorvastatin-acyl-glucuronide [extracellular space] ⇌ 2-hydroxy-atorvastatin-acyl-glucuronide [periplasm]

20. Glucuronate transport in via proton symport 2-hydroxy-atorvastatin-acyl-glucuronide, periplasmatic (2HATVACIDGLUCt2pp)
   2-hydroxy-atorvastatin-acyl-glucuronide [periplasm] + proton [periplasm] → 2-hydroxy-atorvastatin-acyl-glucuronide [cytosol] + proton [cytosol]

21. beta-glucuronidase reaction product export 2-hydroxy-atorvastatin-acid / ortho-hydroxy-atorvastatin acid, periplasmatic (2HATVACIDtepp)
   2-hydroxy-atorvastatin-acid / ortho-hydroxy-atorvastatin acid [cytosol] → 2-hydroxy-atorvastatin-acid / ortho-hydroxy-atorvastatin acid [periplasm]

22. 2-hydroxy-atorvastatin-acid / ortho-hydroxy-atorvastatin acid diffusion extracellular to periplasm (2HATVACIDtex)
   2-hydroxy-atorvastatin-acid / ortho-hydroxy-atorvastatin acid [extracellular space] ⇌ 2-hydroxy-atorvastatin-acid / ortho-hydroxy-atorvastatin acid [periplasm]

23. 2-hydroxy-atorvastatin-lactone-glucuronide diffusion extracellular to periplasm (2HATVLACGLUCtex)
   2-hydroxy-atorvastatin-lactone-glucuronide [extracellular space] ⇌ 2-hydroxy-atorvastatin-lactone-glucuronide [periplasm]

24. Glucuronate transport in via proton symport 2-hydroxy-atorvastatin-lactone-glucuronide, periplasmatic (2HATVLACGLUCt2pp)
   2-hydroxy-atorvastatin-lactone-glucuronide [periplasm] + proton [periplasm] → 2-hydroxy-atorvastatin-lactone-glucuronide [cytosol] + proton [cytosol]

25. beta-glucuronidase reaction product export 2-hydroxy-atorvastatin-lactone / ortho-hydroxy-atorvastatin lactone, periplasmatic (2HATVLACtepp)
   2-hydroxy-atorvastatin-lactone / ortho-hydroxy-atorvastatin lactone [cytosol] → 2-hydroxy-atorvastatin-lactone / ortho-hydroxy-atorvastatin lactone [periplasm]

26. 2-hydroxy-atorvastatin-lactone / ortho-hydroxy-atorvastatin lactone diffusion extracellular to periplasm (2HATVLACtex)
   2-hydroxy-atorvastatin-lactone / ortho-hydroxy-atorvastatin lactone [extracellular space] ⇌ 2-hydroxy-atorvastatin-lactone / ortho-hydroxy-atorvastatin lactone [periplasm]

27. 2-hydroxy S-ibuprofen-glucuronide diffusion extracellular to periplasm (2HIBUPGLU_Stex)
   2-hydroxy S-ibuprofen-glucuronide [extracellular space] ⇌ 2-hydroxy S-ibuprofen-glucuronide [periplasm]

28. Glucuronate transport in via proton symport (in),2-hydroxy S-ibuprofen-glucuronide, periplasmatic (2HIBUPGLU_St2pp)
   2-hydroxy S-ibuprofen-glucuronide [periplasm] + proton [periplasm] → 2-hydroxy S-ibuprofen-glucuronide [cytosol] + proton [cytosol]

29. beta-glucuronidase reaction product export,2-hydroxy-S-ibuprofen, periplasmatic (2HIBUP_Stepp)
   2-hydroxy-S-ibuprofen [cytosol] → 2-hydroxy-S-ibuprofen [periplasm]

30. 2-hydroxy-S-ibuprofen diffusion extracellular to periplasm (2HIBUP_Stex)
   2-hydroxy-S-ibuprofen [extracellular space] ⇌ 2-hydroxy-S-ibuprofen [periplasm]

31. 2-Oxobutanoate diffusion extracellular to periplasm (2OBUTtex)
   2-Oxobutanoate [extracellular space] ⇌ 2-Oxobutanoate [periplasm]

32. 2-Oxobutanoate transport via proton symport, reversible, periplasmatic (2OBUTt2rpp)
   2-Oxobutanoate [periplasm] + proton [periplasm] ⇌ 2-Oxobutanoate [cytosol] + proton [cytosol]

33. 2-Hydroxy Carbamazepine Glucuronide diffusion extracellular to periplasm (2OH_CBZ_GLCtex)
   2-Hydroxy Carbamazepine Glucuronide [extracellular space] ⇌ 2-Hydroxy Carbamazepine Glucuronide [periplasm]

34. Glucuronate transport in via proton symport 2-Hydroxy Carbamazepine Glucuronide, periplasmatic (2OH_CBZ_GLCt2pp)
   2-Hydroxy Carbamazepine Glucuronide [periplasm] + proton [periplasm] → 2-Hydroxy Carbamazepine Glucuronide [cytosol] + proton [cytosol]

35. beta-glucuronidase reaction product export 2-Hydroxycarbamazepine, periplasmatic (2OH_CBZtepp)
   2-Hydroxycarbamazepine [cytosol] → 2-Hydroxycarbamazepine [periplasm]

36. 2-Hydroxycarbamazepine diffusion extracellular to periplasm (2OH_CBZtex)
   2-Hydroxycarbamazepine [extracellular space] ⇌ 2-Hydroxycarbamazepine [periplasm]

37. 2-Hydroxymetronidazole Glucuronide diffusion extracellular to periplasm (2OH_MTZ_GLCtex)
   2-Hydroxymetronidazole Glucuronide [extracellular space] ⇌ 2-Hydroxymetronidazole Glucuronide [periplasm]

38. Glucuronate transport in via proton symport 2-Hydroxymetronidazole Glucuronide, periplasmatic (2OH_MTZ_GLCt2pp)
   2-Hydroxymetronidazole Glucuronide [periplasm] + proton [periplasm] → 2-Hydroxymetronidazole Glucuronide [cytosol] + proton [cytosol]

39. beta-glucuronidase reaction product export 2-Hydroxymetronidazole, periplasmatic (2OH_MTZtepp)
   2-Hydroxymetronidazole [cytosol] → 2-Hydroxymetronidazole [periplasm]

40. 2-Hydroxymetronidazole diffusion extracellular to periplasm (2OH_MTZtex)
   2-Hydroxymetronidazole [extracellular space] ⇌ 2-Hydroxymetronidazole [periplasm]

41. L-dopa diffusion extracellular to periplasm (34DHPHEtex)
   L-dopa [extracellular space] ⇌ L-dopa [periplasm]

42. L-Dopa/Dopamine antiport, periplasmatic (DOPA34DHPHEtpp)
   L-dopa [periplasm] + Dopamine [cytosol] ⇌ L-dopa [cytosol] + Dopamine [periplasm]

43. Dopamine diffusion extracellular to periplasm (DOPAtex)
   Dopamine [extracellular space] ⇌ Dopamine [periplasm]

44. 3-hydroxy S-ibuprofen-glucuronide diffusion extracellular to periplasm (3HIBUPGLU_Stex)
   3-hydroxy S-ibuprofen-glucuronide [extracellular space] ⇌ 3-hydroxy S-ibuprofen-glucuronide [periplasm]

45. Glucuronate transport in via proton symport (in),3-hydroxy S-ibuprofen-glucuronide, periplasmatic (3HIBUPGLU_St2pp)
   3-hydroxy S-ibuprofen-glucuronide [periplasm] + proton [periplasm] → 3-hydroxy S-ibuprofen-glucuronide [cytosol] + proton [cytosol]

46. beta-glucuronidase reaction product export,3-hydroxy S-ibuprofen, periplasmatic (3HIBUP_Stepp)
   3-hydroxy S-ibuprofen [cytosol] → 3-hydroxy S-ibuprofen [periplasm]

47. 3-hydroxy S-ibuprofen diffusion extracellular to periplasm (3HIBUP_Stex)
   3-hydroxy S-ibuprofen [extracellular space] ⇌ 3-hydroxy S-ibuprofen [periplasm]

48. beta-glucuronidase reaction product export 3-methoxy-acetaminophen, periplasmatic (3MEACMPtepp)
   3-methoxy-acetaminophen [cytosol] → 3-methoxy-acetaminophen [periplasm]

49. 3-methoxy-acetaminophen diffusion extracellular to periplasm (3MEACMPtex)
   3-methoxy-acetaminophen [extracellular space] ⇌ 3-methoxy-acetaminophen [periplasm]

50. 3-Hydroxy Carbamazepine Glucuronide diffusion extracellular to periplasm (3OH_CBZ_GLCtex)
   3-Hydroxy Carbamazepine Glucuronide [extracellular space] ⇌ 3-Hydroxy Carbamazepine Glucuronide [periplasm]

51. Glucuronate transport in via proton symport 3-Hydroxy Carbamazepine Glucuronide, periplasmatic (3OH_CBZ_GLCt2pp)
   3-Hydroxy Carbamazepine Glucuronide [periplasm] + proton [periplasm] → 3-Hydroxy Carbamazepine Glucuronide [cytosol] + proton [cytosol]

52. beta-glucuronidase reaction product export 3-Hydroxycarbamazepine, periplasmatic (3OH_CBZtepp)
   3-Hydroxycarbamazepine [cytosol] → 3-Hydroxycarbamazepine [periplasm]

53. 3-Hydroxycarbamazepine diffusion extracellular to periplasm (3OH_CBZtex)
   3-Hydroxycarbamazepine [extracellular space] ⇌ 3-Hydroxycarbamazepine [periplasm]

54. 3-Hydroxydesloratadine Glucuronide diffusion extracellular to periplasm (3OH_DLOR_GLCtex)
   3-Hydroxydesloratadine Glucuronide [extracellular space] ⇌ 3-Hydroxydesloratadine Glucuronide [periplasm]

55. Glucuronate transport in via proton symport 3-Hydroxydesloratadine Glucuronide, periplasmatic (3OH_DLOR_GLCt2pp)
   3-Hydroxydesloratadine Glucuronide [periplasm] + proton [periplasm] → 3-Hydroxydesloratadine Glucuronide [cytosol] + proton [cytosol]

56. beta-glucuronidase reaction product export 3-Hydroxydesloratadine, periplasmatic (3OH_DLORtepp)
   3-Hydroxydesloratadine [cytosol] → 3-Hydroxydesloratadine [periplasm]

57. 3-Hydroxydesloratadine diffusion extracellular to periplasm (3OH_DLORtex)
   3-Hydroxydesloratadine [extracellular space] ⇌ 3-Hydroxydesloratadine [periplasm]

58. 3-Hydroxy N-Desethylamiodarone Glucuronide (3-Hydroxy_MDEA_Glc) (M15) diffusion extracellular to periplasm (3OH_MDEA_GLCtex)
   3-Hydroxy N-Desethylamiodarone Glucuronide (3-Hydroxy_MDEA_Glc) (M15) [extracellular space] ⇌ 3-Hydroxy N-Desethylamiodarone Glucuronide (3-Hydroxy_MDEA_Glc) (M15) [periplasm]

59. Glucuronate transport in via proton symport 3-Hydroxy N-Desethylamiodarone Glucuronide (3-Hydroxy_MDEA_Glc) (M15), periplasmatic (3OH_MDEA_GLCt2pp)
   3-Hydroxy N-Desethylamiodarone Glucuronide (3-Hydroxy_MDEA_Glc) (M15) [periplasm] + proton [periplasm] → 3-Hydroxy N-Desethylamiodarone Glucuronide (3-Hydroxy_MDEA_Glc) (M15) [cytosol] + proton [cytosol]

60. beta-glucuronidase reaction product export 3-Hydroxy N-Desethylamiodarone (3-Hydroxy_MDEA) (M8), periplasmatic (3OH_MDEAtepp)
   3-Hydroxy N-Desethylamiodarone (3-Hydroxy_MDEA) (M8) [cytosol] → 3-Hydroxy N-Desethylamiodarone (3-Hydroxy_MDEA) (M8) [periplasm]

61. 3-Hydroxy N-Desethylamiodarone (3-Hydroxy_MDEA) (M8) diffusion extracellular to periplasm (3OH_MDEAtex)
   3-Hydroxy N-Desethylamiodarone (3-Hydroxy_MDEA) (M8) [extracellular space] ⇌ 3-Hydroxy N-Desethylamiodarone (3-Hydroxy_MDEA) (M8) [periplasm]

62. 3-Hydroxymorphinan O-Glucuronide diffusion extracellular to periplasm (3OH_MXN_GLCtex)
   3-Hydroxymorphinan O-Glucuronide [extracellular space] ⇌ 3-Hydroxymorphinan O-Glucuronide [periplasm]

63. Glucuronate transport in via proton symport 3-Hydroxymorphinan O-Glucuronide, periplasmatic (3OH_MXN_GLCt2pp)
   3-Hydroxymorphinan O-Glucuronide [periplasm] + proton [periplasm] → 3-Hydroxymorphinan O-Glucuronide [cytosol] + proton [cytosol]

64. beta-glucuronidase reaction product export 3-Hydroxymorphinan, periplasmatic (3OH_MXNtepp)
   3-Hydroxymorphinan [cytosol] → 3-Hydroxymorphinan [periplasm]

65. 3-Hydroxymorphinan diffusion extracellular to periplasm (3OH_MXNtex)
   3-Hydroxymorphinan [extracellular space] ⇌ 3-Hydroxymorphinan [periplasm]

66. 4-Aminobutanoate diffusion extracellular to periplasm (4ABUTtex)
   4-Aminobutanoate [extracellular space] ⇌ 4-Aminobutanoate [periplasm]

67. 4-aminobutyrate reversible transport in via proton symport, irreversible, periplasmatic (ABUTt2pp)
   4-Aminobutanoate [periplasm] + proton [periplasm] → 4-Aminobutanoate [cytosol] + proton [cytosol]

68. 4-aminobutyrate/glutamate antiport, periplasmatic (GLUABUTt7pp)
   4-Aminobutanoate [cytosol] + L-glutamate [periplasm] ⇌ 4-Aminobutanoate [periplasm] + L-glutamate [cytosol]

69. 4-Aminobenzoate diffusion extracellular to periplasm (4ABZtex)
   4-Aminobenzoate [extracellular space] ⇌ 4-Aminobenzoate [periplasm]

70. 4-aminobenzoic acid transport via proton symport, periplasmatic (4ABZt2pp)
   4-Aminobenzoate [periplasm] + proton [periplasm] → 4-Aminobenzoate [cytosol] + proton [cytosol]

71. 4-Dehydroxytempol 1-O-Glucuronide diffusion extracellular to periplasm (4DH_TPNO_1GLCtex)
   4-Dehydroxytempol 1-O-Glucuronide [extracellular space] ⇌ 4-Dehydroxytempol 1-O-Glucuronide [periplasm]

72. Glucuronate transport in via proton symport 4-Dehydroxytempol 1-O-Glucuronide, periplasmatic (4DH_TPNO_1GLCt2pp)
   4-Dehydroxytempol 1-O-Glucuronide [periplasm] + proton [periplasm] → 4-Dehydroxytempol 1-O-Glucuronide [cytosol] + proton [cytosol]

73. beta-glucuronidase reaction product export 4-Dehydroxytempol, periplasmatic (4DH_TPNOtepp)
   4-Dehydroxytempol [cytosol] → 4-Dehydroxytempol [periplasm]

74. 4-Dehydroxytempol diffusion extracellular to periplasm (4DH_TPNOtex)
   4-Dehydroxytempol [extracellular space] ⇌ 4-Dehydroxytempol [periplasm]

75. 4-OH-midazolam-glucuronide diffusion extracellular to periplasm (4HMDGLUCtex)
   4-OH-midazolam-glucuronide [extracellular space] ⇌ 4-OH-midazolam-glucuronide [periplasm]

76. Glucuronate transport in via proton symport 4-OH-midazolam-glucuronide, periplasmatic (4HMDGLUCt2pp)
   4-OH-midazolam-glucuronide [periplasm] + proton [periplasm] → 4-OH-midazolam-glucuronide [cytosol] + proton [cytosol]

77. beta-glucuronidase reaction product export 4-OH-midazolam, periplasmatic (4OHMDZtepp)
   4-OH-midazolam [cytosol] → 4-OH-midazolam [periplasm]

78. 4-OH-midazolam diffusion extracellular to periplasm (4OHMDZtex)
   4-OH-midazolam [extracellular space] ⇌ 4-OH-midazolam [periplasm]

79. 4-Hydroxydiclofenac Glucuronide diffusion extracellular to periplasm (4OH_DCF_GLCtex)
   4-Hydroxydiclofenac Glucuronide [extracellular space] ⇌ 4-Hydroxydiclofenac Glucuronide [periplasm]

80. Glucuronate transport in via proton symport 4-Hydroxydiclofenac Glucuronide, periplasmatic (4OH_DCF_GLCt2pp)
   4-Hydroxydiclofenac Glucuronide [periplasm] + proton [periplasm] → 4-Hydroxydiclofenac Glucuronide [cytosol] + proton [cytosol]

81. beta-glucuronidase reaction product export 4-Hydroxydiclofenac, periplasmatic (4OH_DCFtepp)
   4-Hydroxydiclofenac [cytosol] → 4-Hydroxydiclofenac [periplasm]

82. 4-Hydroxydiclofenac diffusion extracellular to periplasm (4OH_DCFtex)
   4-Hydroxydiclofenac [extracellular space] ⇌ 4-Hydroxydiclofenac [periplasm]

83. 4-Hydroxybenzyl Ketoprofen Glucuronide diffusion extracellular to periplasm (4OH_KP_GLCtex)
   4-Hydroxybenzyl Ketoprofen Glucuronide [extracellular space] ⇌ 4-Hydroxybenzyl Ketoprofen Glucuronide [periplasm]

84. Glucuronate transport in via proton symport 4-Hydroxybenzyl Ketoprofen Glucuronide, periplasmatic (4OH_KP_GLCt2pp)
   4-Hydroxybenzyl Ketoprofen Glucuronide [periplasm] + proton [periplasm] → 4-Hydroxybenzyl Ketoprofen Glucuronide [cytosol] + proton [cytosol]

85. beta-glucuronidase reaction product export 4-Hydroxybenzyl Ketoprofen, periplasmatic (4OH_KPtepp)
   4-Hydroxybenzyl Ketoprofen [cytosol] → 4-Hydroxybenzyl Ketoprofen [periplasm]

86. 4-Hydroxybenzyl Ketoprofen diffusion extracellular to periplasm (4OH_KPtex)
   4-Hydroxybenzyl Ketoprofen [extracellular space] ⇌ 4-Hydroxybenzyl Ketoprofen [periplasm]

87. 4-Hydroxy Levamisole Glucuronide diffusion extracellular to periplasm (4OH_LEVOLE_GLCtex)
   4-Hydroxy Levamisole Glucuronide [extracellular space] ⇌ 4-Hydroxy Levamisole Glucuronide [periplasm]

88. Glucuronate transport in via proton symport 4-Hydroxy Levamisole Glucuronide, periplasmatic (4OH_LEVOLE_GLCt2pp)
   4-Hydroxy Levamisole Glucuronide [periplasm] + proton [periplasm] → 4-Hydroxy Levamisole Glucuronide [cytosol] + proton [cytosol]

89. beta-glucuronidase reaction product export 4-Hydroxy Levamisole (M1), periplasmatic (4OH_LEVOLEtepp)
   4-Hydroxy Levamisole (M1) [cytosol] → 4-Hydroxy Levamisole (M1) [periplasm]

90. 4-Hydroxy Levamisole (M1) diffusion extracellular to periplasm (4OH_LEVOLEtex)
   4-Hydroxy Levamisole (M1) [extracellular space] ⇌ 4-Hydroxy Levamisole (M1) [periplasm]

91. 4-Hydroxymethamphetamine Glucuronide diffusion extracellular to periplasm (4OH_METH_GLCtex)
   4-Hydroxymethamphetamine Glucuronide [extracellular space] ⇌ 4-Hydroxymethamphetamine Glucuronide [periplasm]

92. Glucuronate transport in via proton symport 4-Hydroxymethamphetamine Glucuronide, periplasmatic (4OH_METH_GLCt2pp)
   4-Hydroxymethamphetamine Glucuronide [periplasm] + proton [periplasm] → 4-Hydroxymethamphetamine Glucuronide [cytosol] + proton [cytosol]

93. beta-glucuronidase reaction product export 4-Hydroxymethamphetamine, periplasmatic (4OH_METHtepp)
   4-Hydroxymethamphetamine [cytosol] → 4-Hydroxymethamphetamine [periplasm]

94. 4-Hydroxymethamphetamine diffusion extracellular to periplasm (4OH_METHtex)
   4-Hydroxymethamphetamine [extracellular space] ⇌ 4-Hydroxymethamphetamine [periplasm]

95. 4-Hydroxypropranolol Glucuronide diffusion extracellular to periplasm (4OH_PROPL_GLCtex)
   4-Hydroxypropranolol Glucuronide [extracellular space] ⇌ 4-Hydroxypropranolol Glucuronide [periplasm]

96. Glucuronate transport in via proton symport 4-Hydroxypropranolol Glucuronide, periplasmatic (4OH_PROPL_GLCt2pp)
   4-Hydroxypropranolol Glucuronide [periplasm] + proton [periplasm] → 4-Hydroxypropranolol Glucuronide [cytosol] + proton [cytosol]

97. beta-glucuronidase reaction product export 4-Hydroxypropanolol, periplasmatic (4OH_PROPLtepp)
   4-Hydroxypropanolol [cytosol] → 4-Hydroxypropanolol [periplasm]

98. 4-Hydroxypropanolol diffusion extracellular to periplasm (4OH_PROPLtex)
   4-Hydroxypropanolol [extracellular space] ⇌ 4-Hydroxypropanolol [periplasm]

99. 4-Hydroxy Triazolam Glucuronide diffusion extracellular to periplasm (4OH_TRZ_GLCtex)
   4-Hydroxy Triazolam Glucuronide [extracellular space] ⇌ 4-Hydroxy Triazolam Glucuronide [periplasm]

100. Glucuronate transport in via proton symport 4-Hydroxy Triazolam Glucuronide, periplasmatic (4OH_TRZ_GLCt2pp)
   4-Hydroxy Triazolam Glucuronide [periplasm] + proton [periplasm] → 4-Hydroxy Triazolam Glucuronide [cytosol] + proton [cytosol]

101. beta-glucuronidase reaction product export 4-Hydroxytriazolam, periplasmatic (4OH_TRZtepp)
   4-Hydroxytriazolam [cytosol] → 4-Hydroxytriazolam [periplasm]

102. 4-Hydroxytriazolam diffusion extracellular to periplasm (4OH_TRZtex)
   4-Hydroxytriazolam [extracellular space] ⇌ 4-Hydroxytriazolam [periplasm]

103. 4-Hydroxyvoriconazole Glucuronide diffusion extracellular to periplasm (4OH_VCZ_GLCtex)
   4-Hydroxyvoriconazole Glucuronide [extracellular space] ⇌ 4-Hydroxyvoriconazole Glucuronide [periplasm]

104. Glucuronate transport in via proton symport 4-Hydroxyvoriconazole Glucuronide, periplasmatic (4OH_VCZ_GLCt2pp)
   4-Hydroxyvoriconazole Glucuronide [periplasm] + proton [periplasm] → 4-Hydroxyvoriconazole Glucuronide [cytosol] + proton [cytosol]

105. beta-glucuronidase reaction product export 4-Hydroxyvoriconazole, periplasmatic (4OH_VCZtepp)
   4-Hydroxyvoriconazole [cytosol] → 4-Hydroxyvoriconazole [periplasm]

106. 4-Hydroxyvoriconazole diffusion extracellular to periplasm (4OH_VCZtex)
   4-Hydroxyvoriconazole [extracellular space] ⇌ 4-Hydroxyvoriconazole [periplasm]

107. 5-aminosalicylic acid (Mesalamine) diffusion extracellular to periplasm (5ASAtex)
   5-Aminosalicylic Acid (Mesalamine) [extracellular space] ⇌ 5-Aminosalicylic Acid (Mesalamine) [periplasm]

108. 5-aminosalicylic acid permease, periplasmatic (5ASAppp)
   5-Aminosalicylic Acid (Mesalamine) [periplasm] ⇌ 5-Aminosalicylic Acid (Mesalamine) [cytosol]

109. 5-Fluorouracil diffusion extracellular to periplasm (5FURAtex)
   5-Fluorouracil [extracellular space] ⇌ 5-Fluorouracil [periplasm]

110. 5-Fluorouracil transport via Faciliated Diffusion, periplasmatic (5FURAtpp)
   5-Fluorouracil [periplasm] ⇌ 5-Fluorouracil [cytosol]

111. 5-Methyltetrahydrofolate diffusion extracellular to periplasm (5MTHFtex)
   5-Methyltetrahydrofolate [extracellular space] ⇌ 5-Methyltetrahydrofolate [periplasm]

112. 5-hydroxy-fluvastatin-glucuronide diffusion extracellular to periplasm (5OHFVSGLUtex)
   5-hydroxy-fluvastatin-glucuronide [extracellular space] ⇌ 5-hydroxy-fluvastatin-glucuronide [periplasm]

113. Glucuronate transport in via proton symport 5-hydroxy-fluvastatin-glucuronide, periplasmatic (5OHFVSGLUt2pp)
   5-hydroxy-fluvastatin-glucuronide [periplasm] + proton [periplasm] → 5-hydroxy-fluvastatin-glucuronide [cytosol] + proton [cytosol]

114. beta-glucuronidase reaction product export 5-hydroxy-fluvastatin, periplasmatic (5OHFVStepp)
   5-hydroxy-fluvastatin [cytosol] → 5-hydroxy-fluvastatin [periplasm]

115. 5-hydroxy-fluvastatin diffusion extracellular to periplasm (5OHFVStex)
   5-hydroxy-fluvastatin [extracellular space] ⇌ 5-hydroxy-fluvastatin [periplasm]

116. 5-Hydroxy-Sulfapyridine-O-Glucuronide diffusion extracellular to periplasm (5OH_SULFP_GLCtex)
   5-Hydroxy-Sulfapyridine-O-Glucuronide [extracellular space] ⇌ 5-Hydroxy-Sulfapyridine-O-Glucuronide [periplasm]

117. Glucuronate transport in via proton symport 5-Hydroxy-Sulfapyridine-O-Glucuronide, periplasmatic (5OH_SULFP_GLCt2pp)
   5-Hydroxy-Sulfapyridine-O-Glucuronide [periplasm] + proton [periplasm] → 5-Hydroxy-Sulfapyridine-O-Glucuronide [cytosol] + proton [cytosol]

118. beta-glucuronidase reaction product export 5-Hydroxy-Sulfapyridine, periplasmatic (5OH_SULFPtepp)
   5-Hydroxy-Sulfapyridine [cytosol] → 5-Hydroxy-Sulfapyridine [periplasm]

119. 5-Hydroxy-Sulfapyridine diffusion extracellular to periplasm (5OH_SULFPtex)
   5-Hydroxy-Sulfapyridine [extracellular space] ⇌ 5-Hydroxy-Sulfapyridine [periplasm]

120. 6-beta-OH-gliclazide-glucuronide diffusion extracellular to periplasm (6BHGLZGLCtex)
   6-beta-OH-gliclazide-glucuronide [extracellular space] ⇌ 6-beta-OH-gliclazide-glucuronide [periplasm]

121. Glucuronate transport in via proton symport 6-beta-OH-gliclazide-glucuronide, periplasmatic (6BHGLZGLCt2pp)
   6-beta-OH-gliclazide-glucuronide [periplasm] + proton [periplasm] → 6-beta-OH-gliclazide-glucuronide [cytosol] + proton [cytosol]

122. beta-glucuronidase reaction product export 6-beta-OH-gliclazide, periplasmatic (6BHGLZtepp)
   6-beta-OH-gliclazide [cytosol] → 6-beta-OH-gliclazide [periplasm]

123. 6-beta-OH-gliclazide diffusion extracellular to periplasm (6BHGLZtex)
   6-beta-OH-gliclazide [extracellular space] ⇌ 6-beta-OH-gliclazide [periplasm]

124. 6-hydroxy-fluvastatin-glucuronide diffusion extracellular to periplasm (6OHFVSGLUtex)
   6-hydroxy-fluvastatin-glucuronide [extracellular space] ⇌ 6-hydroxy-fluvastatin-glucuronide [periplasm]

125. Glucuronate transport in via proton symport 6-hydroxy-fluvastatin-glucuronide, periplasmatic (6OHFVSGLUt2pp)
   6-hydroxy-fluvastatin-glucuronide [periplasm] + proton [periplasm] → 6-hydroxy-fluvastatin-glucuronide [cytosol] + proton [cytosol]

126. beta-glucuronidase reaction product export 6-hydroxy-fluvastatin, periplasmatic (6OHFVStepp)
   6-hydroxy-fluvastatin [cytosol] → 6-hydroxy-fluvastatin [periplasm]

127. 6-hydroxy-fluvastatin diffusion extracellular to periplasm (6OHFVStex)
   6-hydroxy-fluvastatin [extracellular space] ⇌ 6-hydroxy-fluvastatin [periplasm]

128. 7-Aminoclonazepam diffusion extracellular to periplasm (7A_CZPtex)
   7-Aminoclonazepam [extracellular space] ⇌ 7-Aminoclonazepam [periplasm]

129. 7-beta-OH-gliclazide-glucuronide diffusion extracellular to periplasm (7BHGLZGLCtex)
   7-beta-OH-gliclazide-glucuronide [extracellular space] ⇌ 7-beta-OH-gliclazide-glucuronide [periplasm]

130. Glucuronate transport in via proton symport (in),7-beta-OH-gliclazide-glucuronide, periplasmatic (7BHGLZGLCt2pp)
   7-beta-OH-gliclazide-glucuronide [periplasm] + proton [periplasm] → 7-beta-OH-gliclazide-glucuronide [cytosol] + proton [cytosol]

131. beta-glucuronidase reaction product export,7-beta-OH-gliclazide, periplasmatic (7BHGLZtepp)
   7-beta-OH-gliclazide [cytosol] → 7-beta-OH-gliclazide [periplasm]

132. 7-beta-OH-gliclazide diffusion extracellular to periplasm (7BHGLZtex)
   7-beta-OH-gliclazide [extracellular space] ⇌ 7-beta-OH-gliclazide [periplasm]

133. 7-Dehydrochenodeoxycholate diffusion extracellular to periplasm (7DHCDCHOLtex)
   7-Dehydrochenodeoxycholate [extracellular space] ⇌ 7-Dehydrochenodeoxycholate [periplasm]

134. 3alpha,12alpha-Dihydroxy-7-oxo-5beta-cholanate diffusion extracellular to periplasm (7OCHOLATEtex)
   3alpha,12alpha-Dihydroxy-7-oxo-5beta-cholanate [extracellular space] ⇌ 3alpha,12alpha-Dihydroxy-7-oxo-5beta-cholanate [periplasm]

135. Bile acid transport, 7-Dehydrocholate, periplasmatic (BIACt4pp)
   3alpha,12alpha-Dihydroxy-7-oxo-5beta-cholanate [periplasm] + proton [periplasm] ⇌ 3alpha,12alpha-Dihydroxy-7-oxo-5beta-cholanate [cytosol] + proton [cytosol]

136. 7-hydroxy-Efavirenz Glucuronide diffusion extracellular to periplasm (7OH_EFV_GLCtex)
   7-hydroxy-Efavirenz Glucuronide [extracellular space] ⇌ 7-hydroxy-Efavirenz Glucuronide [periplasm]

137. Glucuronate transport in via proton symport 7-hydroxy-Efavirenz Glucuronide, periplasmatic (7OH_EFV_GLCt2pp)
   7-hydroxy-Efavirenz Glucuronide [periplasm] + proton [periplasm] → 7-hydroxy-Efavirenz Glucuronide [cytosol] + proton [cytosol]

138. beta-glucuronidase reaction product export 7-hydroxy-Efavirenz, periplasmatic (7OH_EFVtepp)
   7-hydroxy-Efavirenz [cytosol] → 7-hydroxy-Efavirenz [periplasm]

139. 7-hydroxy-Efavirenz diffusion extracellular to periplasm (7OH_EFVtex)
   7-hydroxy-Efavirenz [extracellular space] ⇌ 7-hydroxy-Efavirenz [periplasm]

140. 8,14-Dihydroxyefavirenz Glucuronide diffusion extracellular to periplasm (814DIOH_EFV_GLCtex)
   8,14-Dihydroxyefavirenz Glucuronide [extracellular space] ⇌ 8,14-Dihydroxyefavirenz Glucuronide [periplasm]

141. Glucuronate transport in via proton symport 8 14-Dihydroxyefavirenz Glucuronide, periplasmatic (814DIOH_EFV_GLCt2pp)
   8,14-Dihydroxyefavirenz Glucuronide [periplasm] + proton [periplasm] → 8,14-Dihydroxyefavirenz Glucuronide [cytosol] + proton [cytosol]

142. beta-glucuronidase reaction product export 8 14-Dihydroxyefavirenz, periplasmatic (814DIOH_EFVtepp)
   8,14-Dihydroxyefavirenz [cytosol] → 8,14-Dihydroxyefavirenz [periplasm]

143. 8,14-Dihydroxyefavirenz diffusion extracellular to periplasm (814DIOH_EFVtex)
   8,14-Dihydroxyefavirenz [extracellular space] ⇌ 8,14-Dihydroxyefavirenz [periplasm]

144. 8-hydroxy-Efavirenz Glucuronide diffusion extracellular to periplasm (8OH_EFV_GLCtex)
   8-hydroxy-Efavirenz Glucuronide [extracellular space] ⇌ 8-hydroxy-Efavirenz Glucuronide [periplasm]

145. Glucuronate transport in via proton symport 8-hydroxy-Efavirenz Glucuronide, periplasmatic (8OH_EFV_GLCt2pp)
   8-hydroxy-Efavirenz Glucuronide [periplasm] + proton [periplasm] → 8-hydroxy-Efavirenz Glucuronide [cytosol] + proton [cytosol]

146. beta-glucuronidase reaction product export 8-hydroxy-Efavirenz, periplasmatic (8OH_EFVtepp)
   8-hydroxy-Efavirenz [cytosol] → 8-hydroxy-Efavirenz [periplasm]

147. 8-hydroxy-Efavirenz diffusion extracellular to periplasm (8OH_EFVtex)
   8-hydroxy-Efavirenz [extracellular space] ⇌ 8-hydroxy-Efavirenz [periplasm]

148. N-Acetyl-5-Aminosalicylic Acid permease, periplasmatic (AC5ASAppp)
   N-Acetyl-5-Aminosalicylic Acid [cytosol] ⇌ N-Acetyl-5-Aminosalicylic Acid [periplasm]

149. N-Acetyl-5-Aminosalicylic Acid diffusion extracellular to periplasm (AC5ASAtex)
   N-Acetyl-5-Aminosalicylic Acid [extracellular space] ⇌ N-Acetyl-5-Aminosalicylic Acid [periplasm]

150. acetaldehyde diffusion extracellular to periplasm (ACALDtex)
   Acetaldehyde [extracellular space] ⇌ Acetaldehyde [periplasm]

151. Acetaldehyde Reversible Transport, periplasmatic (ACALDtpp)
   Acetaldehyde [periplasm] ⇌ Acetaldehyde [cytosol]

152. N-acetyl-D-glucosamine diffusion extracellular to periplasm (ACGAMtex)
   N-acetyl-D-glucosamine [extracellular space] ⇌ N-acetyl-D-glucosamine [periplasm]

153. N-Acetyl-D-glucosamine transport via PEP:Pyr PTS, periplasmatic (ACGAptspp)
   N-acetyl-D-glucosamine [periplasm] + Phosphoenolpyruvate [cytosol] → N-acetyl-D-glucosamine 6-phosphate(2-) [cytosol] + Pyruvate [cytosol]

154. N-Acetylisoniazid permease, periplasmatic (ACISNZDppp)
   N-Acetylisoniazid [cytosol] ⇌ N-Acetylisoniazid [periplasm]

155. N-Acetylisoniazid diffusion extracellular to periplasm (ACISNZDtex)
   N-Acetylisoniazid [extracellular space] ⇌ N-Acetylisoniazid [periplasm]

156. Acetaminophen glucuronide diffusion extracellular to periplasm (ACMPGLUtex)
   Acetaminophen glucuronide [extracellular space] ⇌ Acetaminophen glucuronide [periplasm]

157. Glucuronate transport in via proton symport Acetaminophen glucuronide, periplasmatic (ACMPGLUt2pp)
   Acetaminophen glucuronide [periplasm] + proton [periplasm] → Acetaminophen glucuronide [cytosol] + proton [cytosol]

158. Acetaminophen Glucuronide diffusion extracellular to periplasm (ACMP_GLCtex)
   Acetaminophen Glucuronide [extracellular space] ⇌ Acetaminophen Glucuronide [periplasm]

159. Glucuronate transport in via proton symport Acetaminophen Glucuronide, periplasmatic (ACMP_GLCt2pp)
   Acetaminophen Glucuronide [periplasm] + proton [periplasm] → Acetaminophen Glucuronide [cytosol] + proton [cytosol]

160. beta-glucuronidase reaction product export Acetaminophen, periplasmatic (ACMPtepp)
   acetaminophen/ paracetamol [cytosol] → acetaminophen/ paracetamol [periplasm]

161. acetaminophen/ paracetamol diffusion extracellular to periplasm (ACMPtex)
   acetaminophen/ paracetamol [extracellular space] ⇌ acetaminophen/ paracetamol [periplasm]

162. Acetyl 4-Aminobenzoylglycine Glucuronide diffusion extracellular to periplasm (AC_AMN_B_GLY_GLCtex)
   Acetyl 4-Aminobenzoylglycine Glucuronide [extracellular space] ⇌ Acetyl 4-Aminobenzoylglycine Glucuronide [periplasm]

163. Glucuronate transport in via proton symport Acetyl 4-Aminobenzoylglycine Glucuronide, periplasmatic (AC_AMN_B_GLY_GLCt2pp)
   Acetyl 4-Aminobenzoylglycine Glucuronide [periplasm] + proton [periplasm] → Acetyl 4-Aminobenzoylglycine Glucuronide [cytosol] + proton [cytosol]

164. beta-glucuronidase reaction product export Acetyl 4-Aminobenzoylglycine, periplasmatic (AC_AMN_B_GLYtepp)
   Acetyl 4-Aminobenzoylglycine [cytosol] → Acetyl 4-Aminobenzoylglycine [periplasm]

165. Acetyl 4-Aminobenzoylglycine diffusion extracellular to periplasm (AC_AMN_B_GLYtex)
   Acetyl 4-Aminobenzoylglycine [extracellular space] ⇌ Acetyl 4-Aminobenzoylglycine [periplasm]

166. acetate diffusion extracellular to periplasm (ACtex)
   Acetate [extracellular space] ⇌ Acetate [periplasm]

167. acetate transporter, periplasmatic (ACtrpp)
   Acetate [periplasm] ⇌ Acetate [cytosol]

168. Adenosine diffusion extracellular to periplasm (ADNtex)
   Adenosine [extracellular space] ⇌ Adenosine [periplasm]

169. Adenosine Transport Cnt3, periplasmatic (ADNCNT3tcpp)
   Adenosine [periplasm] + proton [periplasm] ⇌ Adenosine [cytosol] + proton [cytosol]

170. Adenosylcobalamin diffusion extracellular to periplasm (ADOCBLtex)
   Adenosylcobalamin [extracellular space] ⇌ Adenosylcobalamin [periplasm]

171. Adenosylcobalamin transport via ABC system, periplasmatic (ADOCBLabcpp)
   Adenosylcobalamin [periplasm] + ATP [cytosol] + Water [cytosol] → Adenosylcobalamin [cytosol] + ADP [cytosol] + proton [cytosol] + hydrogenphosphate [cytosol]

172. Release of B12 by SIMPle Diffusion, periplasmatic (CBLTDepp)
   Adenosylcobalamin [cytosol] → Adenosylcobalamin [periplasm]

173. 2-Oxoglutarate diffusion extracellular to periplasm (AKGtex)
   2-Oxoglutarate [extracellular space] ⇌ 2-Oxoglutarate [periplasm]

174. 2-oxoglutarate reversible transport via symport, periplasmatic (AKGt2rpp)
   2-Oxoglutarate [periplasm] + proton [periplasm] ⇌ 2-Oxoglutarate [cytosol] + proton [cytosol]

175. L-alanyl-L-aspartate diffusion extracellular to periplasm (ALAASPtex)
   L-alanyl-L-aspartate [extracellular space] ⇌ L-alanyl-L-aspartate [periplasm]

176. L-alanyl-L-aspartate transport via ABC system, periplasmatic (ALAASPabcpp)
   L-alanyl-L-aspartate [periplasm] + ATP [cytosol] + Water [cytosol] → ADP [cytosol] + L-alanyl-L-aspartate [cytosol] + proton [cytosol] + hydrogenphosphate [cytosol]